Glycine, serine, alanine, and threonine metabolism in Streptococcus pneumoniae TCH8431 19A
Subsystem of AGORA2 Streptococcus pneumoniae TCH8431 19A, a genome-scale metabolic model of Streptococcus pneumoniae TCH8431 19A, version 2.01. It holds 11 reactions and 8 genes.

1. aspartate kinase, irreversible
   L-aspartate + ATP -> 4-Phospho-L-aspartate + ADP  (cytosol)
   Genes: 525381.4.700.peg

2. aspartate-semialdehyde dehydrogenase, EC 1.2.1.11
   L-Aspartate 4-semialdehyde + NADP+ + phosphate <-> 4-Phospho-L-aspartate + H+ + NADPH  (cytosol)
   Genes: 525381.4.1454_2.peg

3. homoserine dehydrogenase (NADH), EC 1.1.1.3
   L-homoserine + NAD+ <-> L-Aspartate 4-semialdehyde + H+ + NADH  (cytosol)
   Genes: 525381.4.1182.peg

4. homoserine dehydrogenase (NADPH), EC 1.1.1.3
   L-homoserine + NADP+ <-> L-Aspartate 4-semialdehyde + H+ + NADPH  (cytosol)
   Genes: 525381.4.1182.peg

5. homoserine kinase, EC 2.7.1.39
   ATP + L-homoserine -> ADP + H+ + O-phosphonato-L-homoserine(2-)  (cytosol)
   Genes: 525381.4.1183_6.peg

6. Threonine Synthase, EC 4.2.3.1
   H2O + O-phosphonato-L-homoserine(2-) -> phosphate + L-threonine  (cytosol)
   Genes: 525381.4.64.peg

7. L-Threonine Deaminase, EC 4.3.1.19
   L-threonine -> 2-Oxobutanoate + Ammonium  (cytosol)
   Genes: 525381.4.738_1.peg

8. 3-Phospho-D-glycerateNAD+ 2-oxidoreductase, EC 1.1.1.95
   3-Phospho-D-glycerate + NAD+ <-> 3-phosphonatooxypyruvate(3-) + H+ + NADH  (cytosol)

9. Phosphoserine Transaminase, EC 2.6.1.52
   3-phosphonatooxypyruvate(3-) + L-glutamate -> 2-Oxoglutarate + O-Phospho-L-serine  (cytosol)

10. Phosphoserine Phosphatase (L-Serine), EC 3.1.3.3
   H2O + O-Phospho-L-serine -> phosphate + L-serine  (cytosol)
   Genes: 525381.4.1352_4.peg

11. Glycine Hydroxymethyltransferase, Reversible, EC 2.1.2.1
   L-serine + 5,6,7,8-Tetrahydrofolate <-> Glycine + H2O + 5,10-Methylenetetrahydrofolate  (cytosol)
   Genes: 525381.4.1445.peg